One subsystem of Path2Models BMID000000142676, a genome-scale metabolic model of Thermus oshimai JL-2: 23 reactions and 18 genes.
The model assigns no subsystems; reactions are grouped by the KEGG pathway of their KEGG reaction, so a group may be only a fragment of its pathway. Arrows are two-way because the pipeline did not curate directions.

reaction | equation | compartment | EC | gene rule | PMID
UDP-glucose 4-epimerase | UDP-D-glucose(2-) ⇌ UDP-alpha-D-galactose | intracellular | 5.1.3.2 | THEOS_RS06865 [Theos_1381] | -
UDP-glucose:alpha-D-galactose-1-phosphate uridylyltransferase | alpha-D-galactose 1-phosphate(2-) + UDP-D-glucose(2-) ⇌ alpha-D-glucose 1-phosphate(2-) + UDP-alpha-D-galactose | intracellular | 2.7.7.12 | galT [Theos_0839] | -
alpha-D-Glucose 1-phosphate 1,6-phosphomutase | alpha-D-glucose 6-phosphate(2-) ⇌ alpha-D-glucose 1-phosphate(2-) | intracellular | 5.4.2.10, 5.4.2.2, 5.4.2.5, 5.4.2.6, 5.4.2.8 | THEOS_RS10725 [Theos_2164] | -
ATP:alpha-D-glucose-1-phosphate adenylyltransferase | H(+) + ATP + alpha-D-glucose 1-phosphate(2-) ⇌ diphosphate(3-) + ADP-D-glucose | intracellular | 2.7.7.27 | glgC [Theos_1876] | -
UTP:N-acetyl-alpha-D-glucosamine-1-phosphate uridylyltransferase | H(+) + diphosphate(3-) + UDP-N-acetyl-alpha-D-glucosamine(2-) ⇌ H(+) + UTP (3-) + N-acetyl-alpha-D-glucosamine 1-phosphate(2-) | intracellular | 2.7.7.23 | glmU [Theos_1589] | -
Acetyl-CoA:D-glucosamine-1-phosphate N-acetyltransferase | H(+) + CoA + N-acetyl-alpha-D-glucosamine 1-phosphate(2-) ⇌ acetyl-CoA(4-) + alpha-D-glucosamine 1-phosphate(1-) | intracellular | 2.3.1.157 | glmU [Theos_1589] | -
acetyl-CoA:D-glucosamine-6-phosphate N-acetyltransferase | H(+) + CoA + N-acetyl-D-glucosamine 6-phosphate ⇌ acetyl-CoA(4-) + 2-ammonio-2-deoxy-D-glucopyranose 6-phosphate(1-) | intracellular | 2.3.1.4 | THEOS_RS12055 [Theos_2433] | -
L-glutamine:D-fructose-6-phosphate isomerase (deaminating) | L-glutamine zwitterion + beta-D-fructofuranose 6-phosphate(2-) ⇌ 2-ammonio-2-deoxy-D-glucopyranose 6-phosphate(1-) + L-glutamate | intracellular | 2.6.1.16 | glmS [Theos_0171] or THEOS_RS08115 [Theos_1637] or THEOS_RS07915 [Theos_1595] | -
N-Acetyl-D-glucosamine-6-phosphate amidohydrolase | H2O + N-acetyl-D-glucosamine 6-phosphate ⇌ acetate + 2-ammonio-2-deoxy-D-glucopyranose 6-phosphate(1-) | intracellular | 3.5.1.25 | THEOS_RS12055 [Theos_2433] | -
D-Glucosamine 1-phosphate 1,6-phosphomutase | alpha-D-glucosamine 1-phosphate(1-) ⇌ 2-ammonio-2-deoxy-D-glucopyranose 6-phosphate(1-) | intracellular | 5.4.2.10, 5.4.2.2 | glmM [Theos_0894] | -
D-glucosamine-6-phosphate aminohydrolase (ketol isomerizing) | H2O + 2-ammonio-2-deoxy-D-glucopyranose 6-phosphate(1-) ⇌ NH4(+) + beta-D-fructofuranose 6-phosphate(2-) | intracellular | 3.5.99.6 | THEOS_RS07915 [Theos_1595] or glmS [Theos_0171] or THEOS_RS08115 [Theos_1637] | -
alpha-D-Glucose 6-phosphate ketol-isomerase | beta-D-fructofuranose 6-phosphate(2-) ⇌ alpha-D-glucose 6-phosphate(2-) | intracellular | 5.3.1.9 | THEOS_RS00165 [Theos_0032] | -
ATP:alpha-D-glucose 6-phosphotransferase | H(+) + alpha-D-glucose 6-phosphate(2-) + ADP ⇌ ATP + alpha-D-glucose | intracellular | 2.7.1.1, 2.7.1.2 | THEOS_RS00730 [Theos_0143] | -
Polyphosphate:D-glucose 6-phosphotransferase | an oligophosphate + alpha-D-glucose ⇌ an oligophosphate + alpha-D-glucose 6-phosphate(2-) | intracellular | 2.7.1.63 | THEOS_RS00730 [Theos_0143] | -
ATP:D-fructose 6-phosphotransferase | H(+) + ADP + beta-D-fructofuranose 6-phosphate(2-) ⇌ beta-D-fructofuranose + ATP | intracellular | 2.7.1.1, 2.7.1.4 | THEOS_RS09170 [Theos_1852] | -
D-mannose-6-phosphate aldose-ketose-isomerase | beta-D-fructofuranose 6-phosphate(2-) ⇌ D-mannopyranose 6-phosphate(2-) | intracellular | 5.3.1.8 | THEOS_RS02465 [Theos_0500] | -
UTP:alpha-D-galactose-1-phosphate uridylyltransferase | H(+) + diphosphate(3-) + UDP-alpha-D-galactose ⇌ H(+) + UTP (3-) + alpha-D-galactose 1-phosphate(2-) | intracellular | 2.7.7.10 | galT [Theos_0839] | -
ATP:D-galactose 1-phosphotransferase | H(+) + alpha-D-galactose 1-phosphate(2-) + ADP ⇌ ATP + D-galactopyranose | intracellular | 2.7.1.6 | galK [Theos_1374] | -
UDP-N-acetyl-D-glucosamine 2-epimerase | H2O + UDP-N-acetyl-alpha-D-glucosamine(2-) ⇌ H(+) + UDP + N-acetyl-alpha-D-mannosamine | intracellular | 3.2.1.-, 3.2.1.183, 5.1.3.14 | wecB [Theos_0530] | -
UDP-N-acetyl-D-glucosamine 2-epimerase | UDP-N-acetyl-alpha-D-glucosamine(2-) ⇌ UDP-N-acetyl-alpha-D-mannosamine | intracellular | 5.1.3.14 | wecB [Theos_0530] | -
Phosphoenolpyruvate:UDP-N-acetyl-D-glucosamine 1-carboxyvinyl-transferase | UDP-N-acetyl-alpha-D-glucosamine(2-) + phosphoenolpyruvate ⇌ UDP-N-acetyl-3-O-(1-carboxylatovinyl)-alpha-D-glucosamine + phosphate | intracellular | 2.5.1.7 | murA [Theos_0225] | -
UDP-N-acetylmuramate:NADP+ oxidoreductase | H(+) + NADH(2-) + UDP-N-acetyl-3-O-(1-carboxylatovinyl)-alpha-D-glucosamine ⇌ UDP-N-acetyl-alpha-D-muramate + NAD(+) | intracellular | 1.1.1.158 | THEOS_RS05625 [Theos_1129] | -
UDP-N-acetylmuramate:NADP+ oxidoreductase | H(+) + UDP-N-acetyl-3-O-(1-carboxylatovinyl)-alpha-D-glucosamine + NADPH ⇌ NADP(+) + UDP-N-acetyl-alpha-D-muramate | intracellular | 1.1.1.158 | THEOS_RS05625 [Theos_1129] | -

Genes: THEOS_RS00165, THEOS_RS10725, THEOS_RS00730, THEOS_RS09170, THEOS_RS02465, THEOS_RS06865, galT, galK, glmS, THEOS_RS08115, THEOS_RS07915, glgC, glmU, wecB, THEOS_RS12055, glmM, murA, THEOS_RS05625

Subsystem: Amino sugar and nucleotide sugar metabolism